Reactions with no subsystem in an organism or community that the file does not name (part 77 of 106)
Subsystem of modelKMX_SOD (edkerk/pcSecYeastSpecies), a genome-scale metabolic model of an organism or community that the file does not name. It holds 17127 reactions and 738 genes.

15206. r_KLMA_40047_peptide_translation
   835 ATP + 1670 H2O + 835 GTP + 31 Val-tRNA(Val) + 24 Ile-tRNA(Ile) + 36 Leu-tRNA(Leu) + 4 Trp-tRNA(Trp) + 10 Met-tRNA(Met) + 12 Cys-tRNA(Cys) + 9 His-tRNA(His) + 12 Tyr-tRNA(Tyr) + 36 Ala-tRNA(Ala) + 24 Asn-tRNA(Asn) + 11 Gln-tRNA(Gln) + 33 Gly-tRNA(Gly) + 33 Lys-tRNA(Lys) + 13 Phe-tRNA(Phe) + 14 Pro-tRNA(Pro) + 35 Ser-tRNA(Ser) + 23 Thr-tRNA(Thr) + 23 Asp-tRNA(Asp) + 14 s_0428 + 20 s_0748 -> 1670 H+ + 835 ADP + 1670 phosphate + 835 GDP + 31 tRNA(Val), cytoplasmic + 24 tRNA(Ile), cytoplasmic + 36 tRNA(Leu), cytoplasmic + 4 tRNA(Trp), cytoplasmic + 10 tRNA(Met), cytoplasmic + 12 tRNA(Cys), cytoplasmic + 9 tRNA(His), cytoplasmic + 12 tRNA(Tyr), cytoplasmic + 36 tRNA(Ala), cytoplasmic + 24 tRNA(Asn), cytoplasmic + 11 tRNA(Gln), cytoplasmic + 33 tRNA(Gly), cytoplasmic + 33 tRNA(Lys), cytoplasmic + 13 tRNA(Phe), cytoplasmic + 14 tRNA(Pro), cytoplasmic + 35 tRNA(Ser), cytoplasmic + 23 tRNA(Thr), cytoplasmic + 23 tRNA(Asp), cytoplasmic + KLMA 40047 peptide + 14 s_1583 + 20 s_1591  (cytoplasm)

15207. r_KLMA_40053_peptide_translation
   1159 ATP + 2318 H2O + 1159 GTP + 34 Val-tRNA(Val) + 51 Ile-tRNA(Ile) + 67 Leu-tRNA(Leu) + 7 Trp-tRNA(Trp) + 11 Met-tRNA(Met) + 10 Cys-tRNA(Cys) + 11 His-tRNA(His) + 26 Tyr-tRNA(Tyr) + 26 Ala-tRNA(Ala) + 32 Asn-tRNA(Asn) + 25 Gln-tRNA(Gln) + 28 Gly-tRNA(Gly) + 23 Lys-tRNA(Lys) + 26 Phe-tRNA(Phe) + 28 Pro-tRNA(Pro) + 48 Ser-tRNA(Ser) + 33 Thr-tRNA(Thr) + 35 Asp-tRNA(Asp) + 28 s_0428 + 30 s_0748 -> 2318 H+ + 1159 ADP + 2318 phosphate + 1159 GDP + 34 tRNA(Val), cytoplasmic + 51 tRNA(Ile), cytoplasmic + 67 tRNA(Leu), cytoplasmic + 7 tRNA(Trp), cytoplasmic + 11 tRNA(Met), cytoplasmic + 10 tRNA(Cys), cytoplasmic + 11 tRNA(His), cytoplasmic + 26 tRNA(Tyr), cytoplasmic + 26 tRNA(Ala), cytoplasmic + 32 tRNA(Asn), cytoplasmic + 25 tRNA(Gln), cytoplasmic + 28 tRNA(Gly), cytoplasmic + 23 tRNA(Lys), cytoplasmic + 26 tRNA(Phe), cytoplasmic + 28 tRNA(Pro), cytoplasmic + 48 tRNA(Ser), cytoplasmic + 33 tRNA(Thr), cytoplasmic + 35 tRNA(Asp), cytoplasmic + KLMA 40053 peptide + 28 s_1583 + 30 s_1591  (cytoplasm)

15208. r_KLMA_40055_peptide_translation
   679 ATP + 1358 H2O + 679 GTP + 34 Val-tRNA(Val) + 22 Ile-tRNA(Ile) + 40 Leu-tRNA(Leu) + 2 Trp-tRNA(Trp) + 7 Met-tRNA(Met) + 2 Cys-tRNA(Cys) + 9 His-tRNA(His) + 8 Tyr-tRNA(Tyr) + 23 Ala-tRNA(Ala) + 8 Asn-tRNA(Asn) + 10 Gln-tRNA(Gln) + 28 Gly-tRNA(Gly) + 28 Lys-tRNA(Lys) + 12 Phe-tRNA(Phe) + 16 Pro-tRNA(Pro) + 27 Ser-tRNA(Ser) + 14 Thr-tRNA(Thr) + 19 Asp-tRNA(Asp) + 13 s_0428 + 17 s_0748 -> 1358 H+ + 679 ADP + 1358 phosphate + 679 GDP + 34 tRNA(Val), cytoplasmic + 22 tRNA(Ile), cytoplasmic + 40 tRNA(Leu), cytoplasmic + 2 tRNA(Trp), cytoplasmic + 7 tRNA(Met), cytoplasmic + 2 tRNA(Cys), cytoplasmic + 9 tRNA(His), cytoplasmic + 8 tRNA(Tyr), cytoplasmic + 23 tRNA(Ala), cytoplasmic + 8 tRNA(Asn), cytoplasmic + 10 tRNA(Gln), cytoplasmic + 28 tRNA(Gly), cytoplasmic + 28 tRNA(Lys), cytoplasmic + 12 tRNA(Phe), cytoplasmic + 16 tRNA(Pro), cytoplasmic + 27 tRNA(Ser), cytoplasmic + 14 tRNA(Thr), cytoplasmic + 19 tRNA(Asp), cytoplasmic + KLMA 40055 peptide + 13 s_1583 + 17 s_1591  (cytoplasm)

15209. r_KLMA_40070_peptide_translation
   969 ATP + 1938 H2O + 969 GTP + 43 Val-tRNA(Val) + 50 Ile-tRNA(Ile) + 59 Leu-tRNA(Leu) + 5 Trp-tRNA(Trp) + 12 Met-tRNA(Met) + 7 Cys-tRNA(Cys) + 7 His-tRNA(His) + 19 Tyr-tRNA(Tyr) + 40 Ala-tRNA(Ala) + 13 Asn-tRNA(Asn) + 11 Gln-tRNA(Gln) + 30 Gly-tRNA(Gly) + 25 Lys-tRNA(Lys) + 31 Phe-tRNA(Phe) + 18 Pro-tRNA(Pro) + 42 Ser-tRNA(Ser) + 28 Thr-tRNA(Thr) + 15 Asp-tRNA(Asp) + 9 s_0428 + 20 s_0748 -> 1938 H+ + 969 ADP + 1938 phosphate + 969 GDP + 43 tRNA(Val), cytoplasmic + 50 tRNA(Ile), cytoplasmic + 59 tRNA(Leu), cytoplasmic + 5 tRNA(Trp), cytoplasmic + 12 tRNA(Met), cytoplasmic + 7 tRNA(Cys), cytoplasmic + 7 tRNA(His), cytoplasmic + 19 tRNA(Tyr), cytoplasmic + 40 tRNA(Ala), cytoplasmic + 13 tRNA(Asn), cytoplasmic + 11 tRNA(Gln), cytoplasmic + 30 tRNA(Gly), cytoplasmic + 25 tRNA(Lys), cytoplasmic + 31 tRNA(Phe), cytoplasmic + 18 tRNA(Pro), cytoplasmic + 42 tRNA(Ser), cytoplasmic + 28 tRNA(Thr), cytoplasmic + 15 tRNA(Asp), cytoplasmic + KLMA 40070 peptide + 9 s_1583 + 20 s_1591  (cytoplasm)

15210. r_KLMA_40081_peptide_translation
   1183 ATP + 2366 H2O + 1183 GTP + 46 Val-tRNA(Val) + 33 Ile-tRNA(Ile) + 55 Leu-tRNA(Leu) + 6 Trp-tRNA(Trp) + 8 Met-tRNA(Met) + 6 Cys-tRNA(Cys) + 12 His-tRNA(His) + 19 Tyr-tRNA(Tyr) + 63 Ala-tRNA(Ala) + 25 Asn-tRNA(Asn) + 20 Gln-tRNA(Gln) + 34 Gly-tRNA(Gly) + 43 Lys-tRNA(Lys) + 22 Phe-tRNA(Phe) + 31 Pro-tRNA(Pro) + 41 Ser-tRNA(Ser) + 26 Thr-tRNA(Thr) + 38 Asp-tRNA(Asp) + 28 s_0428 + 35 s_0748 -> 2366 H+ + 1183 ADP + 2366 phosphate + 1183 GDP + 46 tRNA(Val), cytoplasmic + 33 tRNA(Ile), cytoplasmic + 55 tRNA(Leu), cytoplasmic + 6 tRNA(Trp), cytoplasmic + 8 tRNA(Met), cytoplasmic + 6 tRNA(Cys), cytoplasmic + 12 tRNA(His), cytoplasmic + 19 tRNA(Tyr), cytoplasmic + 63 tRNA(Ala), cytoplasmic + 25 tRNA(Asn), cytoplasmic + 20 tRNA(Gln), cytoplasmic + 34 tRNA(Gly), cytoplasmic + 43 tRNA(Lys), cytoplasmic + 22 tRNA(Phe), cytoplasmic + 31 tRNA(Pro), cytoplasmic + 41 tRNA(Ser), cytoplasmic + 26 tRNA(Thr), cytoplasmic + 38 tRNA(Asp), cytoplasmic + KLMA 40081 peptide + 28 s_1583 + 35 s_1591  (cytoplasm)

15211. r_KLMA_40083_peptide_translation
   943 ATP + 1886 H2O + 943 GTP + 31 Val-tRNA(Val) + 27 Ile-tRNA(Ile) + 45 Leu-tRNA(Leu) + 6 Trp-tRNA(Trp) + 10 Met-tRNA(Met) + 6 Cys-tRNA(Cys) + 16 His-tRNA(His) + 15 Tyr-tRNA(Tyr) + 41 Ala-tRNA(Ala) + 21 Asn-tRNA(Asn) + 16 Gln-tRNA(Gln) + 30 Gly-tRNA(Gly) + 29 Lys-tRNA(Lys) + 17 Phe-tRNA(Phe) + 28 Pro-tRNA(Pro) + 42 Ser-tRNA(Ser) + 21 Thr-tRNA(Thr) + 21 Asp-tRNA(Asp) + 21 s_0428 + 28 s_0748 -> 1886 H+ + 943 ADP + 1886 phosphate + 943 GDP + 31 tRNA(Val), cytoplasmic + 27 tRNA(Ile), cytoplasmic + 45 tRNA(Leu), cytoplasmic + 6 tRNA(Trp), cytoplasmic + 10 tRNA(Met), cytoplasmic + 6 tRNA(Cys), cytoplasmic + 16 tRNA(His), cytoplasmic + 15 tRNA(Tyr), cytoplasmic + 41 tRNA(Ala), cytoplasmic + 21 tRNA(Asn), cytoplasmic + 16 tRNA(Gln), cytoplasmic + 30 tRNA(Gly), cytoplasmic + 29 tRNA(Lys), cytoplasmic + 17 tRNA(Phe), cytoplasmic + 28 tRNA(Pro), cytoplasmic + 42 tRNA(Ser), cytoplasmic + 21 tRNA(Thr), cytoplasmic + 21 tRNA(Asp), cytoplasmic + KLMA 40083 peptide + 21 s_1583 + 28 s_1591  (cytoplasm)

15212. r_KLMA_40084_peptide_translation
   1141 ATP + 2282 H2O + 1141 GTP + 42 Val-tRNA(Val) + 41 Ile-tRNA(Ile) + 86 Leu-tRNA(Leu) + 11 Trp-tRNA(Trp) + 16 Met-tRNA(Met) + 11 Cys-tRNA(Cys) + 11 His-tRNA(His) + 16 Tyr-tRNA(Tyr) + 30 Ala-tRNA(Ala) + 15 Asn-tRNA(Asn) + 22 Gln-tRNA(Gln) + 45 Gly-tRNA(Gly) + 17 Lys-tRNA(Lys) + 33 Phe-tRNA(Phe) + 22 Pro-tRNA(Pro) + 66 Ser-tRNA(Ser) + 39 Thr-tRNA(Thr) + 18 Asp-tRNA(Asp) + 17 s_0428 + 12 s_0748 -> 2282 H+ + 1141 ADP + 2282 phosphate + 1141 GDP + 42 tRNA(Val), cytoplasmic + 41 tRNA(Ile), cytoplasmic + 86 tRNA(Leu), cytoplasmic + 11 tRNA(Trp), cytoplasmic + 16 tRNA(Met), cytoplasmic + 11 tRNA(Cys), cytoplasmic + 11 tRNA(His), cytoplasmic + 16 tRNA(Tyr), cytoplasmic + 30 tRNA(Ala), cytoplasmic + 15 tRNA(Asn), cytoplasmic + 22 tRNA(Gln), cytoplasmic + 45 tRNA(Gly), cytoplasmic + 17 tRNA(Lys), cytoplasmic + 33 tRNA(Phe), cytoplasmic + 22 tRNA(Pro), cytoplasmic + 66 tRNA(Ser), cytoplasmic + 39 tRNA(Thr), cytoplasmic + 18 tRNA(Asp), cytoplasmic + KLMA 40084 peptide + 17 s_1583 + 12 s_1591  (cytoplasm)

15213. r_KLMA_40087_peptide_translation
   1241 ATP + 2482 H2O + 1241 GTP + 54 Val-tRNA(Val) + 42 Ile-tRNA(Ile) + 65 Leu-tRNA(Leu) + 21 Trp-tRNA(Trp) + 14 Met-tRNA(Met) + 9 Cys-tRNA(Cys) + 8 His-tRNA(His) + 33 Tyr-tRNA(Tyr) + 60 Ala-tRNA(Ala) + 11 Asn-tRNA(Asn) + 24 Gln-tRNA(Gln) + 41 Gly-tRNA(Gly) + 28 Lys-tRNA(Lys) + 31 Phe-tRNA(Phe) + 25 Pro-tRNA(Pro) + 48 Ser-tRNA(Ser) + 40 Thr-tRNA(Thr) + 22 Asp-tRNA(Asp) + 23 s_0428 + 21 s_0748 -> 2482 H+ + 1241 ADP + 2482 phosphate + 1241 GDP + 54 tRNA(Val), cytoplasmic + 42 tRNA(Ile), cytoplasmic + 65 tRNA(Leu), cytoplasmic + 21 tRNA(Trp), cytoplasmic + 14 tRNA(Met), cytoplasmic + 9 tRNA(Cys), cytoplasmic + 8 tRNA(His), cytoplasmic + 33 tRNA(Tyr), cytoplasmic + 60 tRNA(Ala), cytoplasmic + 11 tRNA(Asn), cytoplasmic + 24 tRNA(Gln), cytoplasmic + 41 tRNA(Gly), cytoplasmic + 28 tRNA(Lys), cytoplasmic + 31 tRNA(Phe), cytoplasmic + 25 tRNA(Pro), cytoplasmic + 48 tRNA(Ser), cytoplasmic + 40 tRNA(Thr), cytoplasmic + 22 tRNA(Asp), cytoplasmic + KLMA 40087 peptide + 23 s_1583 + 21 s_1591  (cytoplasm)

15214. r_KLMA_40090_peptide_translation
   459 ATP + 918 H2O + 459 GTP + 15 Val-tRNA(Val) + 11 Ile-tRNA(Ile) + 21 Leu-tRNA(Leu) + 3 Trp-tRNA(Trp) + 8 Met-tRNA(Met) + 9 His-tRNA(His) + 5 Tyr-tRNA(Tyr) + 19 Ala-tRNA(Ala) + 11 Asn-tRNA(Asn) + 11 Gln-tRNA(Gln) + 19 Gly-tRNA(Gly) + 11 Lys-tRNA(Lys) + 17 Phe-tRNA(Phe) + 15 Pro-tRNA(Pro) + 16 Ser-tRNA(Ser) + 10 Thr-tRNA(Thr) + 11 Asp-tRNA(Asp) + 6 s_0428 + 11 s_0748 -> 918 H+ + 459 ADP + 918 phosphate + 459 GDP + 15 tRNA(Val), cytoplasmic + 11 tRNA(Ile), cytoplasmic + 21 tRNA(Leu), cytoplasmic + 3 tRNA(Trp), cytoplasmic + 8 tRNA(Met), cytoplasmic + 9 tRNA(His), cytoplasmic + 5 tRNA(Tyr), cytoplasmic + 19 tRNA(Ala), cytoplasmic + 11 tRNA(Asn), cytoplasmic + 11 tRNA(Gln), cytoplasmic + 19 tRNA(Gly), cytoplasmic + 11 tRNA(Lys), cytoplasmic + 17 tRNA(Phe), cytoplasmic + 15 tRNA(Pro), cytoplasmic + 16 tRNA(Ser), cytoplasmic + 10 tRNA(Thr), cytoplasmic + 11 tRNA(Asp), cytoplasmic + KLMA 40090 peptide + 6 s_1583 + 11 s_1591  (cytoplasm)

15215. r_KLMA_40096_peptide_translation
   1155 ATP + 2310 H2O + 1155 GTP + 38 Val-tRNA(Val) + 51 Ile-tRNA(Ile) + 53 Leu-tRNA(Leu) + 8 Trp-tRNA(Trp) + 15 Met-tRNA(Met) + 7 Cys-tRNA(Cys) + 10 His-tRNA(His) + 30 Tyr-tRNA(Tyr) + 50 Ala-tRNA(Ala) + 22 Asn-tRNA(Asn) + 14 Gln-tRNA(Gln) + 45 Gly-tRNA(Gly) + 17 Lys-tRNA(Lys) + 48 Phe-tRNA(Phe) + 37 Pro-tRNA(Pro) + 38 Ser-tRNA(Ser) + 33 Thr-tRNA(Thr) + 19 Asp-tRNA(Asp) + 20 s_0428 + 22 s_0748 -> 2310 H+ + 1155 ADP + 2310 phosphate + 1155 GDP + 38 tRNA(Val), cytoplasmic + 51 tRNA(Ile), cytoplasmic + 53 tRNA(Leu), cytoplasmic + 8 tRNA(Trp), cytoplasmic + 15 tRNA(Met), cytoplasmic + 7 tRNA(Cys), cytoplasmic + 10 tRNA(His), cytoplasmic + 30 tRNA(Tyr), cytoplasmic + 50 tRNA(Ala), cytoplasmic + 22 tRNA(Asn), cytoplasmic + 14 tRNA(Gln), cytoplasmic + 45 tRNA(Gly), cytoplasmic + 17 tRNA(Lys), cytoplasmic + 48 tRNA(Phe), cytoplasmic + 37 tRNA(Pro), cytoplasmic + 38 tRNA(Ser), cytoplasmic + 33 tRNA(Thr), cytoplasmic + 19 tRNA(Asp), cytoplasmic + KLMA 40096 peptide + 20 s_1583 + 22 s_1591  (cytoplasm)

15216. r_KLMA_40102_peptide_translation
   699 ATP + 1398 H2O + 699 GTP + 33 Val-tRNA(Val) + 24 Ile-tRNA(Ile) + 26 Leu-tRNA(Leu) + 5 Trp-tRNA(Trp) + 7 Met-tRNA(Met) + 8 Cys-tRNA(Cys) + 6 His-tRNA(His) + 13 Tyr-tRNA(Tyr) + 35 Ala-tRNA(Ala) + 13 Asn-tRNA(Asn) + 10 Gln-tRNA(Gln) + 37 Gly-tRNA(Gly) + 25 Lys-tRNA(Lys) + 8 Phe-tRNA(Phe) + 13 Pro-tRNA(Pro) + 22 Ser-tRNA(Ser) + 16 Thr-tRNA(Thr) + 20 Asp-tRNA(Asp) + 8 s_0428 + 20 s_0748 -> 1398 H+ + 699 ADP + 1398 phosphate + 699 GDP + 33 tRNA(Val), cytoplasmic + 24 tRNA(Ile), cytoplasmic + 26 tRNA(Leu), cytoplasmic + 5 tRNA(Trp), cytoplasmic + 7 tRNA(Met), cytoplasmic + 8 tRNA(Cys), cytoplasmic + 6 tRNA(His), cytoplasmic + 13 tRNA(Tyr), cytoplasmic + 35 tRNA(Ala), cytoplasmic + 13 tRNA(Asn), cytoplasmic + 10 tRNA(Gln), cytoplasmic + 37 tRNA(Gly), cytoplasmic + 25 tRNA(Lys), cytoplasmic + 8 tRNA(Phe), cytoplasmic + 13 tRNA(Pro), cytoplasmic + 22 tRNA(Ser), cytoplasmic + 16 tRNA(Thr), cytoplasmic + 20 tRNA(Asp), cytoplasmic + KLMA 40102 peptide + 8 s_1583 + 20 s_1591  (cytoplasm)

15217. r_KLMA_40103_peptide_translation
   1793 ATP + 3586 H2O + 1793 GTP + 69 Val-tRNA(Val) + 55 Ile-tRNA(Ile) + 79 Leu-tRNA(Leu) + 23 Trp-tRNA(Trp) + 18 Met-tRNA(Met) + 15 Cys-tRNA(Cys) + 27 His-tRNA(His) + 47 Tyr-tRNA(Tyr) + 46 Ala-tRNA(Ala) + 52 Asn-tRNA(Asn) + 25 Gln-tRNA(Gln) + 48 Gly-tRNA(Gly) + 56 Lys-tRNA(Lys) + 63 Phe-tRNA(Phe) + 30 Pro-tRNA(Pro) + 78 Ser-tRNA(Ser) + 55 Thr-tRNA(Thr) + 47 Asp-tRNA(Asp) + 30 s_0428 + 33 s_0748 -> 3586 H+ + 1793 ADP + 3586 phosphate + 1793 GDP + 69 tRNA(Val), cytoplasmic + 55 tRNA(Ile), cytoplasmic + 79 tRNA(Leu), cytoplasmic + 23 tRNA(Trp), cytoplasmic + 18 tRNA(Met), cytoplasmic + 15 tRNA(Cys), cytoplasmic + 27 tRNA(His), cytoplasmic + 47 tRNA(Tyr), cytoplasmic + 46 tRNA(Ala), cytoplasmic + 52 tRNA(Asn), cytoplasmic + 25 tRNA(Gln), cytoplasmic + 48 tRNA(Gly), cytoplasmic + 56 tRNA(Lys), cytoplasmic + 63 tRNA(Phe), cytoplasmic + 30 tRNA(Pro), cytoplasmic + 78 tRNA(Ser), cytoplasmic + 55 tRNA(Thr), cytoplasmic + 47 tRNA(Asp), cytoplasmic + KLMA 40103 peptide + 30 s_1583 + 33 s_1591  (cytoplasm)

15218. r_KLMA_40105_peptide_translation
   981 ATP + 1962 H2O + 981 GTP + 39 Val-tRNA(Val) + 22 Ile-tRNA(Ile) + 27 Leu-tRNA(Leu) + 18 Trp-tRNA(Trp) + 9 Met-tRNA(Met) + 4 Cys-tRNA(Cys) + 10 His-tRNA(His) + 21 Tyr-tRNA(Tyr) + 27 Ala-tRNA(Ala) + 31 Asn-tRNA(Asn) + 29 Gln-tRNA(Gln) + 39 Gly-tRNA(Gly) + 31 Lys-tRNA(Lys) + 26 Phe-tRNA(Phe) + 17 Pro-tRNA(Pro) + 46 Ser-tRNA(Ser) + 22 Thr-tRNA(Thr) + 40 Asp-tRNA(Asp) + 15 s_0428 + 17 s_0748 -> 1962 H+ + 981 ADP + 1962 phosphate + 981 GDP + 39 tRNA(Val), cytoplasmic + 22 tRNA(Ile), cytoplasmic + 27 tRNA(Leu), cytoplasmic + 18 tRNA(Trp), cytoplasmic + 9 tRNA(Met), cytoplasmic + 4 tRNA(Cys), cytoplasmic + 10 tRNA(His), cytoplasmic + 21 tRNA(Tyr), cytoplasmic + 27 tRNA(Ala), cytoplasmic + 31 tRNA(Asn), cytoplasmic + 29 tRNA(Gln), cytoplasmic + 39 tRNA(Gly), cytoplasmic + 31 tRNA(Lys), cytoplasmic + 26 tRNA(Phe), cytoplasmic + 17 tRNA(Pro), cytoplasmic + 46 tRNA(Ser), cytoplasmic + 22 tRNA(Thr), cytoplasmic + 40 tRNA(Asp), cytoplasmic + KLMA 40105 peptide + 15 s_1583 + 17 s_1591  (cytoplasm)

15219. r_KLMA_40107_peptide_translation
   747 ATP + 1494 H2O + 747 GTP + 21 Val-tRNA(Val) + 30 Ile-tRNA(Ile) + 35 Leu-tRNA(Leu) + 3 Trp-tRNA(Trp) + 8 Met-tRNA(Met) + 7 Cys-tRNA(Cys) + 6 His-tRNA(His) + 9 Tyr-tRNA(Tyr) + 26 Ala-tRNA(Ala) + 15 Asn-tRNA(Asn) + 15 Gln-tRNA(Gln) + 33 Gly-tRNA(Gly) + 25 Lys-tRNA(Lys) + 10 Phe-tRNA(Phe) + 15 Pro-tRNA(Pro) + 22 Ser-tRNA(Ser) + 18 Thr-tRNA(Thr) + 31 Asp-tRNA(Asp) + 23 s_0428 + 21 s_0748 -> 1494 H+ + 747 ADP + 1494 phosphate + 747 GDP + 21 tRNA(Val), cytoplasmic + 30 tRNA(Ile), cytoplasmic + 35 tRNA(Leu), cytoplasmic + 3 tRNA(Trp), cytoplasmic + 8 tRNA(Met), cytoplasmic + 7 tRNA(Cys), cytoplasmic + 6 tRNA(His), cytoplasmic + 9 tRNA(Tyr), cytoplasmic + 26 tRNA(Ala), cytoplasmic + 15 tRNA(Asn), cytoplasmic + 15 tRNA(Gln), cytoplasmic + 33 tRNA(Gly), cytoplasmic + 25 tRNA(Lys), cytoplasmic + 10 tRNA(Phe), cytoplasmic + 15 tRNA(Pro), cytoplasmic + 22 tRNA(Ser), cytoplasmic + 18 tRNA(Thr), cytoplasmic + 31 tRNA(Asp), cytoplasmic + KLMA 40107 peptide + 23 s_1583 + 21 s_1591  (cytoplasm)

15220. r_KLMA_40110_peptide_translation
   1007 ATP + 2014 H2O + 1007 GTP + 37 Val-tRNA(Val) + 23 Ile-tRNA(Ile) + 48 Leu-tRNA(Leu) + 3 Trp-tRNA(Trp) + 12 Met-tRNA(Met) + 5 Cys-tRNA(Cys) + 11 His-tRNA(His) + 16 Tyr-tRNA(Tyr) + 48 Ala-tRNA(Ala) + 24 Asn-tRNA(Asn) + 25 Gln-tRNA(Gln) + 24 Gly-tRNA(Gly) + 38 Lys-tRNA(Lys) + 23 Phe-tRNA(Phe) + 25 Pro-tRNA(Pro) + 37 Ser-tRNA(Ser) + 28 Thr-tRNA(Thr) + 27 Asp-tRNA(Asp) + 18 s_0428 + 31 s_0748 -> 2014 H+ + 1007 ADP + 2014 phosphate + 1007 GDP + 37 tRNA(Val), cytoplasmic + 23 tRNA(Ile), cytoplasmic + 48 tRNA(Leu), cytoplasmic + 3 tRNA(Trp), cytoplasmic + 12 tRNA(Met), cytoplasmic + 5 tRNA(Cys), cytoplasmic + 11 tRNA(His), cytoplasmic + 16 tRNA(Tyr), cytoplasmic + 48 tRNA(Ala), cytoplasmic + 24 tRNA(Asn), cytoplasmic + 25 tRNA(Gln), cytoplasmic + 24 tRNA(Gly), cytoplasmic + 38 tRNA(Lys), cytoplasmic + 23 tRNA(Phe), cytoplasmic + 25 tRNA(Pro), cytoplasmic + 37 tRNA(Ser), cytoplasmic + 28 tRNA(Thr), cytoplasmic + 27 tRNA(Asp), cytoplasmic + KLMA 40110 peptide + 18 s_1583 + 31 s_1591  (cytoplasm)

15221. r_KLMA_40111_peptide_translation
   771 ATP + 1542 H2O + 771 GTP + 24 Val-tRNA(Val) + 28 Ile-tRNA(Ile) + 39 Leu-tRNA(Leu) + 8 Trp-tRNA(Trp) + 8 Met-tRNA(Met) + 2 Cys-tRNA(Cys) + 22 His-tRNA(His) + 26 Tyr-tRNA(Tyr) + 21 Ala-tRNA(Ala) + 17 Asn-tRNA(Asn) + 8 Gln-tRNA(Gln) + 14 Gly-tRNA(Gly) + 27 Lys-tRNA(Lys) + 29 Phe-tRNA(Phe) + 18 Pro-tRNA(Pro) + 24 Ser-tRNA(Ser) + 23 Thr-tRNA(Thr) + 16 Asp-tRNA(Asp) + 11 s_0428 + 20 s_0748 -> 1542 H+ + 771 ADP + 1542 phosphate + 771 GDP + 24 tRNA(Val), cytoplasmic + 28 tRNA(Ile), cytoplasmic + 39 tRNA(Leu), cytoplasmic + 8 tRNA(Trp), cytoplasmic + 8 tRNA(Met), cytoplasmic + 2 tRNA(Cys), cytoplasmic + 22 tRNA(His), cytoplasmic + 26 tRNA(Tyr), cytoplasmic + 21 tRNA(Ala), cytoplasmic + 17 tRNA(Asn), cytoplasmic + 8 tRNA(Gln), cytoplasmic + 14 tRNA(Gly), cytoplasmic + 27 tRNA(Lys), cytoplasmic + 29 tRNA(Phe), cytoplasmic + 18 tRNA(Pro), cytoplasmic + 24 tRNA(Ser), cytoplasmic + 23 tRNA(Thr), cytoplasmic + 16 tRNA(Asp), cytoplasmic + KLMA 40111 peptide + 11 s_1583 + 20 s_1591  (cytoplasm)

15222. r_KLMA_40115_peptide_translation
   649 ATP + 1298 H2O + 649 GTP + 18 Val-tRNA(Val) + 14 Ile-tRNA(Ile) + 28 Leu-tRNA(Leu) + 7 Trp-tRNA(Trp) + 11 Met-tRNA(Met) + 3 Cys-tRNA(Cys) + 12 His-tRNA(His) + 11 Tyr-tRNA(Tyr) + 14 Ala-tRNA(Ala) + 12 Asn-tRNA(Asn) + 10 Gln-tRNA(Gln) + 25 Gly-tRNA(Gly) + 18 Lys-tRNA(Lys) + 15 Phe-tRNA(Phe) + 20 Pro-tRNA(Pro) + 14 Ser-tRNA(Ser) + 23 Thr-tRNA(Thr) + 24 Asp-tRNA(Asp) + 21 s_0428 + 24 s_0748 -> 1298 H+ + 649 ADP + 1298 phosphate + 649 GDP + 18 tRNA(Val), cytoplasmic + 14 tRNA(Ile), cytoplasmic + 28 tRNA(Leu), cytoplasmic + 7 tRNA(Trp), cytoplasmic + 11 tRNA(Met), cytoplasmic + 3 tRNA(Cys), cytoplasmic + 12 tRNA(His), cytoplasmic + 11 tRNA(Tyr), cytoplasmic + 14 tRNA(Ala), cytoplasmic + 12 tRNA(Asn), cytoplasmic + 10 tRNA(Gln), cytoplasmic + 25 tRNA(Gly), cytoplasmic + 18 tRNA(Lys), cytoplasmic + 15 tRNA(Phe), cytoplasmic + 20 tRNA(Pro), cytoplasmic + 14 tRNA(Ser), cytoplasmic + 23 tRNA(Thr), cytoplasmic + 24 tRNA(Asp), cytoplasmic + KLMA 40115 peptide + 21 s_1583 + 24 s_1591  (cytoplasm)

15223. r_KLMA_40122_peptide_translation
   1303 ATP + 2606 H2O + 1303 GTP + 37 Val-tRNA(Val) + 37 Ile-tRNA(Ile) + 55 Leu-tRNA(Leu) + 2 Trp-tRNA(Trp) + 25 Met-tRNA(Met) + 8 Cys-tRNA(Cys) + 17 His-tRNA(His) + 20 Tyr-tRNA(Tyr) + 39 Ala-tRNA(Ala) + 27 Asn-tRNA(Asn) + 24 Gln-tRNA(Gln) + 34 Gly-tRNA(Gly) + 54 Lys-tRNA(Lys) + 34 Phe-tRNA(Phe) + 36 Pro-tRNA(Pro) + 30 Ser-tRNA(Ser) + 36 Thr-tRNA(Thr) + 39 Asp-tRNA(Asp) + 37 s_0428 + 60 s_0748 -> 2606 H+ + 1303 ADP + 2606 phosphate + 1303 GDP + 37 tRNA(Val), cytoplasmic + 37 tRNA(Ile), cytoplasmic + 55 tRNA(Leu), cytoplasmic + 2 tRNA(Trp), cytoplasmic + 25 tRNA(Met), cytoplasmic + 8 tRNA(Cys), cytoplasmic + 17 tRNA(His), cytoplasmic + 20 tRNA(Tyr), cytoplasmic + 39 tRNA(Ala), cytoplasmic + 27 tRNA(Asn), cytoplasmic + 24 tRNA(Gln), cytoplasmic + 34 tRNA(Gly), cytoplasmic + 54 tRNA(Lys), cytoplasmic + 34 tRNA(Phe), cytoplasmic + 36 tRNA(Pro), cytoplasmic + 30 tRNA(Ser), cytoplasmic + 36 tRNA(Thr), cytoplasmic + 39 tRNA(Asp), cytoplasmic + KLMA 40122 peptide + 37 s_1583 + 60 s_1591  (cytoplasm)

15224. r_KLMA_40123_peptide_translation
   1243 ATP + 2486 H2O + 1243 GTP + 47 Val-tRNA(Val) + 52 Ile-tRNA(Ile) + 62 Leu-tRNA(Leu) + 12 Trp-tRNA(Trp) + 13 Met-tRNA(Met) + 9 Cys-tRNA(Cys) + 12 His-tRNA(His) + 30 Tyr-tRNA(Tyr) + 48 Ala-tRNA(Ala) + 25 Asn-tRNA(Asn) + 14 Gln-tRNA(Gln) + 53 Gly-tRNA(Gly) + 32 Lys-tRNA(Lys) + 37 Phe-tRNA(Phe) + 23 Pro-tRNA(Pro) + 43 Ser-tRNA(Ser) + 27 Thr-tRNA(Thr) + 27 Asp-tRNA(Asp) + 25 s_0428 + 30 s_0748 -> 2486 H+ + 1243 ADP + 2486 phosphate + 1243 GDP + 47 tRNA(Val), cytoplasmic + 52 tRNA(Ile), cytoplasmic + 62 tRNA(Leu), cytoplasmic + 12 tRNA(Trp), cytoplasmic + 13 tRNA(Met), cytoplasmic + 9 tRNA(Cys), cytoplasmic + 12 tRNA(His), cytoplasmic + 30 tRNA(Tyr), cytoplasmic + 48 tRNA(Ala), cytoplasmic + 25 tRNA(Asn), cytoplasmic + 14 tRNA(Gln), cytoplasmic + 53 tRNA(Gly), cytoplasmic + 32 tRNA(Lys), cytoplasmic + 37 tRNA(Phe), cytoplasmic + 23 tRNA(Pro), cytoplasmic + 43 tRNA(Ser), cytoplasmic + 27 tRNA(Thr), cytoplasmic + 27 tRNA(Asp), cytoplasmic + KLMA 40123 peptide + 25 s_1583 + 30 s_1591  (cytoplasm)

15225. r_KLMA_40124_peptide_translation
   709 ATP + 1418 H2O + 709 GTP + 20 Val-tRNA(Val) + 18 Ile-tRNA(Ile) + 25 Leu-tRNA(Leu) + 4 Trp-tRNA(Trp) + 10 Met-tRNA(Met) + 7 Cys-tRNA(Cys) + 11 His-tRNA(His) + 10 Tyr-tRNA(Tyr) + 16 Ala-tRNA(Ala) + 20 Asn-tRNA(Asn) + 17 Gln-tRNA(Gln) + 19 Gly-tRNA(Gly) + 22 Lys-tRNA(Lys) + 16 Phe-tRNA(Phe) + 14 Pro-tRNA(Pro) + 24 Ser-tRNA(Ser) + 28 Thr-tRNA(Thr) + 20 Asp-tRNA(Asp) + 26 s_0428 + 27 s_0748 -> 1418 H+ + 709 ADP + 1418 phosphate + 709 GDP + 20 tRNA(Val), cytoplasmic + 18 tRNA(Ile), cytoplasmic + 25 tRNA(Leu), cytoplasmic + 4 tRNA(Trp), cytoplasmic + 10 tRNA(Met), cytoplasmic + 7 tRNA(Cys), cytoplasmic + 11 tRNA(His), cytoplasmic + 10 tRNA(Tyr), cytoplasmic + 16 tRNA(Ala), cytoplasmic + 20 tRNA(Asn), cytoplasmic + 17 tRNA(Gln), cytoplasmic + 19 tRNA(Gly), cytoplasmic + 22 tRNA(Lys), cytoplasmic + 16 tRNA(Phe), cytoplasmic + 14 tRNA(Pro), cytoplasmic + 24 tRNA(Ser), cytoplasmic + 28 tRNA(Thr), cytoplasmic + 20 tRNA(Asp), cytoplasmic + KLMA 40124 peptide + 26 s_1583 + 27 s_1591  (cytoplasm)

15226. r_KLMA_40125_peptide_translation
   499 ATP + 998 H2O + 499 GTP + 26 Val-tRNA(Val) + 17 Ile-tRNA(Ile) + 17 Leu-tRNA(Leu) + 3 Trp-tRNA(Trp) + 3 Met-tRNA(Met) + Cys-tRNA(Cys) + 5 His-tRNA(His) + 5 Tyr-tRNA(Tyr) + 28 Ala-tRNA(Ala) + 12 Asn-tRNA(Asn) + 9 Gln-tRNA(Gln) + 18 Gly-tRNA(Gly) + 21 Lys-tRNA(Lys) + 11 Phe-tRNA(Phe) + 5 Pro-tRNA(Pro) + 15 Ser-tRNA(Ser) + 13 Thr-tRNA(Thr) + 15 Asp-tRNA(Asp) + 8 s_0428 + 17 s_0748 -> 998 H+ + 499 ADP + 998 phosphate + 499 GDP + 26 tRNA(Val), cytoplasmic + 17 tRNA(Ile), cytoplasmic + 17 tRNA(Leu), cytoplasmic + 3 tRNA(Trp), cytoplasmic + 3 tRNA(Met), cytoplasmic + tRNA(Cys), cytoplasmic + 5 tRNA(His), cytoplasmic + 5 tRNA(Tyr), cytoplasmic + 28 tRNA(Ala), cytoplasmic + 12 tRNA(Asn), cytoplasmic + 9 tRNA(Gln), cytoplasmic + 18 tRNA(Gly), cytoplasmic + 21 tRNA(Lys), cytoplasmic + 11 tRNA(Phe), cytoplasmic + 5 tRNA(Pro), cytoplasmic + 15 tRNA(Ser), cytoplasmic + 13 tRNA(Thr), cytoplasmic + 15 tRNA(Asp), cytoplasmic + KLMA 40125 peptide + 8 s_1583 + 17 s_1591  (cytoplasm)

15227. r_KLMA_40126_peptide_translation
   461 ATP + 922 H2O + 461 GTP + 17 Val-tRNA(Val) + 22 Ile-tRNA(Ile) + 32 Leu-tRNA(Leu) + 5 Trp-tRNA(Trp) + 5 Met-tRNA(Met) + 5 Cys-tRNA(Cys) + 7 His-tRNA(His) + 10 Tyr-tRNA(Tyr) + 15 Ala-tRNA(Ala) + 4 Asn-tRNA(Asn) + 5 Gln-tRNA(Gln) + 14 Gly-tRNA(Gly) + 17 Lys-tRNA(Lys) + 8 Phe-tRNA(Phe) + 8 Pro-tRNA(Pro) + 17 Ser-tRNA(Ser) + 14 Thr-tRNA(Thr) + 10 Asp-tRNA(Asp) + 8 s_0428 + 7 s_0748 -> 922 H+ + 461 ADP + 922 phosphate + 461 GDP + 17 tRNA(Val), cytoplasmic + 22 tRNA(Ile), cytoplasmic + 32 tRNA(Leu), cytoplasmic + 5 tRNA(Trp), cytoplasmic + 5 tRNA(Met), cytoplasmic + 5 tRNA(Cys), cytoplasmic + 7 tRNA(His), cytoplasmic + 10 tRNA(Tyr), cytoplasmic + 15 tRNA(Ala), cytoplasmic + 4 tRNA(Asn), cytoplasmic + 5 tRNA(Gln), cytoplasmic + 14 tRNA(Gly), cytoplasmic + 17 tRNA(Lys), cytoplasmic + 8 tRNA(Phe), cytoplasmic + 8 tRNA(Pro), cytoplasmic + 17 tRNA(Ser), cytoplasmic + 14 tRNA(Thr), cytoplasmic + 10 tRNA(Asp), cytoplasmic + KLMA 40126 peptide + 8 s_1583 + 7 s_1591  (cytoplasm)

15228. r_KLMA_40133_peptide_translation
   1561 ATP + 3122 H2O + 1561 GTP + 51 Val-tRNA(Val) + 40 Ile-tRNA(Ile) + 64 Leu-tRNA(Leu) + 9 Trp-tRNA(Trp) + 23 Met-tRNA(Met) + 18 Cys-tRNA(Cys) + 17 His-tRNA(His) + 19 Tyr-tRNA(Tyr) + 72 Ala-tRNA(Ala) + 27 Asn-tRNA(Asn) + 29 Gln-tRNA(Gln) + 65 Gly-tRNA(Gly) + 39 Lys-tRNA(Lys) + 25 Phe-tRNA(Phe) + 29 Pro-tRNA(Pro) + 75 Ser-tRNA(Ser) + 43 Thr-tRNA(Thr) + 63 Asp-tRNA(Asp) + 37 s_0428 + 35 s_0748 -> 3122 H+ + 1561 ADP + 3122 phosphate + 1561 GDP + 51 tRNA(Val), cytoplasmic + 40 tRNA(Ile), cytoplasmic + 64 tRNA(Leu), cytoplasmic + 9 tRNA(Trp), cytoplasmic + 23 tRNA(Met), cytoplasmic + 18 tRNA(Cys), cytoplasmic + 17 tRNA(His), cytoplasmic + 19 tRNA(Tyr), cytoplasmic + 72 tRNA(Ala), cytoplasmic + 27 tRNA(Asn), cytoplasmic + 29 tRNA(Gln), cytoplasmic + 65 tRNA(Gly), cytoplasmic + 39 tRNA(Lys), cytoplasmic + 25 tRNA(Phe), cytoplasmic + 29 tRNA(Pro), cytoplasmic + 75 tRNA(Ser), cytoplasmic + 43 tRNA(Thr), cytoplasmic + 63 tRNA(Asp), cytoplasmic + KLMA 40133 peptide + 37 s_1583 + 35 s_1591  (cytoplasm)

15229. r_KLMA_40139_peptide_translation
   1087 ATP + 2174 H2O + 1087 GTP + 35 Val-tRNA(Val) + 34 Ile-tRNA(Ile) + 56 Leu-tRNA(Leu) + 3 Trp-tRNA(Trp) + 10 Met-tRNA(Met) + 8 Cys-tRNA(Cys) + 11 His-tRNA(His) + 22 Tyr-tRNA(Tyr) + 39 Ala-tRNA(Ala) + 20 Asn-tRNA(Asn) + 27 Gln-tRNA(Gln) + 34 Gly-tRNA(Gly) + 37 Lys-tRNA(Lys) + 19 Phe-tRNA(Phe) + 33 Pro-tRNA(Pro) + 44 Ser-tRNA(Ser) + 25 Thr-tRNA(Thr) + 22 Asp-tRNA(Asp) + 22 s_0428 + 42 s_0748 -> 2174 H+ + 1087 ADP + 2174 phosphate + 1087 GDP + 35 tRNA(Val), cytoplasmic + 34 tRNA(Ile), cytoplasmic + 56 tRNA(Leu), cytoplasmic + 3 tRNA(Trp), cytoplasmic + 10 tRNA(Met), cytoplasmic + 8 tRNA(Cys), cytoplasmic + 11 tRNA(His), cytoplasmic + 22 tRNA(Tyr), cytoplasmic + 39 tRNA(Ala), cytoplasmic + 20 tRNA(Asn), cytoplasmic + 27 tRNA(Gln), cytoplasmic + 34 tRNA(Gly), cytoplasmic + 37 tRNA(Lys), cytoplasmic + 19 tRNA(Phe), cytoplasmic + 33 tRNA(Pro), cytoplasmic + 44 tRNA(Ser), cytoplasmic + 25 tRNA(Thr), cytoplasmic + 22 tRNA(Asp), cytoplasmic + KLMA 40139 peptide + 22 s_1583 + 42 s_1591  (cytoplasm)

15230. r_KLMA_40147_peptide_translation
   1833 ATP + 3666 H2O + 1833 GTP + 84 Val-tRNA(Val) + 65 Ile-tRNA(Ile) + 91 Leu-tRNA(Leu) + 13 Trp-tRNA(Trp) + 14 Met-tRNA(Met) + 12 Cys-tRNA(Cys) + 27 His-tRNA(His) + 43 Tyr-tRNA(Tyr) + 60 Ala-tRNA(Ala) + 44 Asn-tRNA(Asn) + 25 Gln-tRNA(Gln) + 56 Gly-tRNA(Gly) + 56 Lys-tRNA(Lys) + 37 Phe-tRNA(Phe) + 45 Pro-tRNA(Pro) + 75 Ser-tRNA(Ser) + 49 Thr-tRNA(Thr) + 52 Asp-tRNA(Asp) + 30 s_0428 + 38 s_0748 -> 3666 H+ + 1833 ADP + 3666 phosphate + 1833 GDP + 84 tRNA(Val), cytoplasmic + 65 tRNA(Ile), cytoplasmic + 91 tRNA(Leu), cytoplasmic + 13 tRNA(Trp), cytoplasmic + 14 tRNA(Met), cytoplasmic + 12 tRNA(Cys), cytoplasmic + 27 tRNA(His), cytoplasmic + 43 tRNA(Tyr), cytoplasmic + 60 tRNA(Ala), cytoplasmic + 44 tRNA(Asn), cytoplasmic + 25 tRNA(Gln), cytoplasmic + 56 tRNA(Gly), cytoplasmic + 56 tRNA(Lys), cytoplasmic + 37 tRNA(Phe), cytoplasmic + 45 tRNA(Pro), cytoplasmic + 75 tRNA(Ser), cytoplasmic + 49 tRNA(Thr), cytoplasmic + 52 tRNA(Asp), cytoplasmic + KLMA 40147 peptide + 30 s_1583 + 38 s_1591  (cytoplasm)

15231. r_KLMA_40148_peptide_translation
   813 ATP + 1626 H2O + 813 GTP + 27 Val-tRNA(Val) + 26 Ile-tRNA(Ile) + 41 Leu-tRNA(Leu) + 5 Trp-tRNA(Trp) + 13 Met-tRNA(Met) + 8 Cys-tRNA(Cys) + 10 His-tRNA(His) + 17 Tyr-tRNA(Tyr) + 33 Ala-tRNA(Ala) + 6 Asn-tRNA(Asn) + 18 Gln-tRNA(Gln) + 31 Gly-tRNA(Gly) + 23 Lys-tRNA(Lys) + 6 Phe-tRNA(Phe) + 16 Pro-tRNA(Pro) + 26 Ser-tRNA(Ser) + 13 Thr-tRNA(Thr) + 18 Asp-tRNA(Asp) + 33 s_0428 + 36 s_0748 -> 1626 H+ + 813 ADP + 1626 phosphate + 813 GDP + 27 tRNA(Val), cytoplasmic + 26 tRNA(Ile), cytoplasmic + 41 tRNA(Leu), cytoplasmic + 5 tRNA(Trp), cytoplasmic + 13 tRNA(Met), cytoplasmic + 8 tRNA(Cys), cytoplasmic + 10 tRNA(His), cytoplasmic + 17 tRNA(Tyr), cytoplasmic + 33 tRNA(Ala), cytoplasmic + 6 tRNA(Asn), cytoplasmic + 18 tRNA(Gln), cytoplasmic + 31 tRNA(Gly), cytoplasmic + 23 tRNA(Lys), cytoplasmic + 6 tRNA(Phe), cytoplasmic + 16 tRNA(Pro), cytoplasmic + 26 tRNA(Ser), cytoplasmic + 13 tRNA(Thr), cytoplasmic + 18 tRNA(Asp), cytoplasmic + KLMA 40148 peptide + 33 s_1583 + 36 s_1591  (cytoplasm)

15232. r_KLMA_40152_peptide_translation
   467 ATP + 934 H2O + 467 GTP + 17 Val-tRNA(Val) + 20 Ile-tRNA(Ile) + 22 Leu-tRNA(Leu) + 4 Trp-tRNA(Trp) + 9 Met-tRNA(Met) + 2 Cys-tRNA(Cys) + 4 His-tRNA(His) + 8 Tyr-tRNA(Tyr) + 7 Ala-tRNA(Ala) + 20 Asn-tRNA(Asn) + 8 Gln-tRNA(Gln) + 10 Gly-tRNA(Gly) + 21 Lys-tRNA(Lys) + 12 Phe-tRNA(Phe) + 3 Pro-tRNA(Pro) + 14 Ser-tRNA(Ser) + 10 Thr-tRNA(Thr) + 17 Asp-tRNA(Asp) + 9 s_0428 + 16 s_0748 -> 934 H+ + 467 ADP + 934 phosphate + 467 GDP + 17 tRNA(Val), cytoplasmic + 20 tRNA(Ile), cytoplasmic + 22 tRNA(Leu), cytoplasmic + 4 tRNA(Trp), cytoplasmic + 9 tRNA(Met), cytoplasmic + 2 tRNA(Cys), cytoplasmic + 4 tRNA(His), cytoplasmic + 8 tRNA(Tyr), cytoplasmic + 7 tRNA(Ala), cytoplasmic + 20 tRNA(Asn), cytoplasmic + 8 tRNA(Gln), cytoplasmic + 10 tRNA(Gly), cytoplasmic + 21 tRNA(Lys), cytoplasmic + 12 tRNA(Phe), cytoplasmic + 3 tRNA(Pro), cytoplasmic + 14 tRNA(Ser), cytoplasmic + 10 tRNA(Thr), cytoplasmic + 17 tRNA(Asp), cytoplasmic + KLMA 40152 peptide + 9 s_1583 + 16 s_1591  (cytoplasm)

15233. r_KLMA_40153_peptide_translation
   1011 ATP + 2022 H2O + 1011 GTP + 41 Val-tRNA(Val) + 25 Ile-tRNA(Ile) + 44 Leu-tRNA(Leu) + 8 Trp-tRNA(Trp) + 3 Met-tRNA(Met) + 5 Cys-tRNA(Cys) + 11 His-tRNA(His) + 20 Tyr-tRNA(Tyr) + 25 Ala-tRNA(Ala) + 23 Asn-tRNA(Asn) + 18 Gln-tRNA(Gln) + 36 Gly-tRNA(Gly) + 41 Lys-tRNA(Lys) + 25 Phe-tRNA(Phe) + 37 Pro-tRNA(Pro) + 39 Ser-tRNA(Ser) + 23 Thr-tRNA(Thr) + 25 Asp-tRNA(Asp) + 22 s_0428 + 34 s_0748 -> 2022 H+ + 1011 ADP + 2022 phosphate + 1011 GDP + 41 tRNA(Val), cytoplasmic + 25 tRNA(Ile), cytoplasmic + 44 tRNA(Leu), cytoplasmic + 8 tRNA(Trp), cytoplasmic + 3 tRNA(Met), cytoplasmic + 5 tRNA(Cys), cytoplasmic + 11 tRNA(His), cytoplasmic + 20 tRNA(Tyr), cytoplasmic + 25 tRNA(Ala), cytoplasmic + 23 tRNA(Asn), cytoplasmic + 18 tRNA(Gln), cytoplasmic + 36 tRNA(Gly), cytoplasmic + 41 tRNA(Lys), cytoplasmic + 25 tRNA(Phe), cytoplasmic + 37 tRNA(Pro), cytoplasmic + 39 tRNA(Ser), cytoplasmic + 23 tRNA(Thr), cytoplasmic + 25 tRNA(Asp), cytoplasmic + KLMA 40153 peptide + 22 s_1583 + 34 s_1591  (cytoplasm)

15234. r_KLMA_40161_peptide_translation
   3163 ATP + 6326 H2O + 3163 GTP + 122 Val-tRNA(Val) + 115 Ile-tRNA(Ile) + 145 Leu-tRNA(Leu) + 17 Trp-tRNA(Trp) + 27 Met-tRNA(Met) + 18 Cys-tRNA(Cys) + 42 His-tRNA(His) + 44 Tyr-tRNA(Tyr) + 110 Ala-tRNA(Ala) + 77 Asn-tRNA(Asn) + 40 Gln-tRNA(Gln) + 110 Gly-tRNA(Gly) + 113 Lys-tRNA(Lys) + 60 Phe-tRNA(Phe) + 67 Pro-tRNA(Pro) + 115 Ser-tRNA(Ser) + 112 Thr-tRNA(Thr) + 80 Asp-tRNA(Asp) + 60 s_0428 + 107 s_0748 -> 6326 H+ + 3163 ADP + 6326 phosphate + 3163 GDP + 122 tRNA(Val), cytoplasmic + 115 tRNA(Ile), cytoplasmic + 145 tRNA(Leu), cytoplasmic + 17 tRNA(Trp), cytoplasmic + 27 tRNA(Met), cytoplasmic + 18 tRNA(Cys), cytoplasmic + 42 tRNA(His), cytoplasmic + 44 tRNA(Tyr), cytoplasmic + 110 tRNA(Ala), cytoplasmic + 77 tRNA(Asn), cytoplasmic + 40 tRNA(Gln), cytoplasmic + 110 tRNA(Gly), cytoplasmic + 113 tRNA(Lys), cytoplasmic + 60 tRNA(Phe), cytoplasmic + 67 tRNA(Pro), cytoplasmic + 115 tRNA(Ser), cytoplasmic + 112 tRNA(Thr), cytoplasmic + 80 tRNA(Asp), cytoplasmic + KLMA 40161 peptide + 60 s_1583 + 107 s_1591  (cytoplasm)

15235. r_KLMA_40163_peptide_translation
   695 ATP + 1390 H2O + 695 GTP + 28 Val-tRNA(Val) + 23 Ile-tRNA(Ile) + 32 Leu-tRNA(Leu) + 5 Trp-tRNA(Trp) + 9 Met-tRNA(Met) + 2 Cys-tRNA(Cys) + 5 His-tRNA(His) + 25 Tyr-tRNA(Tyr) + 25 Ala-tRNA(Ala) + 14 Asn-tRNA(Asn) + 12 Gln-tRNA(Gln) + 22 Gly-tRNA(Gly) + 29 Lys-tRNA(Lys) + 16 Phe-tRNA(Phe) + 13 Pro-tRNA(Pro) + 21 Ser-tRNA(Ser) + 21 Thr-tRNA(Thr) + 15 Asp-tRNA(Asp) + 11 s_0428 + 19 s_0748 -> 1390 H+ + 695 ADP + 1390 phosphate + 695 GDP + 28 tRNA(Val), cytoplasmic + 23 tRNA(Ile), cytoplasmic + 32 tRNA(Leu), cytoplasmic + 5 tRNA(Trp), cytoplasmic + 9 tRNA(Met), cytoplasmic + 2 tRNA(Cys), cytoplasmic + 5 tRNA(His), cytoplasmic + 25 tRNA(Tyr), cytoplasmic + 25 tRNA(Ala), cytoplasmic + 14 tRNA(Asn), cytoplasmic + 12 tRNA(Gln), cytoplasmic + 22 tRNA(Gly), cytoplasmic + 29 tRNA(Lys), cytoplasmic + 16 tRNA(Phe), cytoplasmic + 13 tRNA(Pro), cytoplasmic + 21 tRNA(Ser), cytoplasmic + 21 tRNA(Thr), cytoplasmic + 15 tRNA(Asp), cytoplasmic + KLMA 40163 peptide + 11 s_1583 + 19 s_1591  (cytoplasm)

15236. r_KLMA_40176_peptide_translation
   3033 ATP + 6066 H2O + 3033 GTP + 104 Val-tRNA(Val) + 130 Ile-tRNA(Ile) + 174 Leu-tRNA(Leu) + 24 Trp-tRNA(Trp) + 36 Met-tRNA(Met) + 16 Cys-tRNA(Cys) + 34 His-tRNA(His) + 55 Tyr-tRNA(Tyr) + 98 Ala-tRNA(Ala) + 58 Asn-tRNA(Asn) + 57 Gln-tRNA(Gln) + 87 Gly-tRNA(Gly) + 87 Lys-tRNA(Lys) + 74 Phe-tRNA(Phe) + 47 Pro-tRNA(Pro) + 132 Ser-tRNA(Ser) + 90 Thr-tRNA(Thr) + 65 Asp-tRNA(Asp) + 68 s_0428 + 80 s_0748 -> 6066 H+ + 3033 ADP + 6066 phosphate + 3033 GDP + 104 tRNA(Val), cytoplasmic + 130 tRNA(Ile), cytoplasmic + 174 tRNA(Leu), cytoplasmic + 24 tRNA(Trp), cytoplasmic + 36 tRNA(Met), cytoplasmic + 16 tRNA(Cys), cytoplasmic + 34 tRNA(His), cytoplasmic + 55 tRNA(Tyr), cytoplasmic + 98 tRNA(Ala), cytoplasmic + 58 tRNA(Asn), cytoplasmic + 57 tRNA(Gln), cytoplasmic + 87 tRNA(Gly), cytoplasmic + 87 tRNA(Lys), cytoplasmic + 74 tRNA(Phe), cytoplasmic + 47 tRNA(Pro), cytoplasmic + 132 tRNA(Ser), cytoplasmic + 90 tRNA(Thr), cytoplasmic + 65 tRNA(Asp), cytoplasmic + KLMA 40176 peptide + 68 s_1583 + 80 s_1591  (cytoplasm)

15237. r_KLMA_40178_peptide_translation
   773 ATP + 1546 H2O + 773 GTP + 22 Val-tRNA(Val) + 26 Ile-tRNA(Ile) + 29 Leu-tRNA(Leu) + 6 Trp-tRNA(Trp) + 9 Met-tRNA(Met) + 2 Cys-tRNA(Cys) + 7 His-tRNA(His) + 17 Tyr-tRNA(Tyr) + 25 Ala-tRNA(Ala) + 10 Asn-tRNA(Asn) + 18 Gln-tRNA(Gln) + 23 Gly-tRNA(Gly) + 32 Lys-tRNA(Lys) + 19 Phe-tRNA(Phe) + 28 Pro-tRNA(Pro) + 26 Ser-tRNA(Ser) + 23 Thr-tRNA(Thr) + 19 Asp-tRNA(Asp) + 18 s_0428 + 27 s_0748 -> 1546 H+ + 773 ADP + 1546 phosphate + 773 GDP + 22 tRNA(Val), cytoplasmic + 26 tRNA(Ile), cytoplasmic + 29 tRNA(Leu), cytoplasmic + 6 tRNA(Trp), cytoplasmic + 9 tRNA(Met), cytoplasmic + 2 tRNA(Cys), cytoplasmic + 7 tRNA(His), cytoplasmic + 17 tRNA(Tyr), cytoplasmic + 25 tRNA(Ala), cytoplasmic + 10 tRNA(Asn), cytoplasmic + 18 tRNA(Gln), cytoplasmic + 23 tRNA(Gly), cytoplasmic + 32 tRNA(Lys), cytoplasmic + 19 tRNA(Phe), cytoplasmic + 28 tRNA(Pro), cytoplasmic + 26 tRNA(Ser), cytoplasmic + 23 tRNA(Thr), cytoplasmic + 19 tRNA(Asp), cytoplasmic + KLMA 40178 peptide + 18 s_1583 + 27 s_1591  (cytoplasm)

15238. r_KLMA_40179_peptide_translation
   1241 ATP + 2482 H2O + 1241 GTP + 31 Val-tRNA(Val) + 39 Ile-tRNA(Ile) + 58 Leu-tRNA(Leu) + 13 Trp-tRNA(Trp) + 15 Met-tRNA(Met) + 7 Cys-tRNA(Cys) + 9 His-tRNA(His) + 41 Tyr-tRNA(Tyr) + 46 Ala-tRNA(Ala) + 20 Asn-tRNA(Asn) + 24 Gln-tRNA(Gln) + 28 Gly-tRNA(Gly) + 55 Lys-tRNA(Lys) + 52 Phe-tRNA(Phe) + 25 Pro-tRNA(Pro) + 36 Ser-tRNA(Ser) + 32 Thr-tRNA(Thr) + 28 Asp-tRNA(Asp) + 27 s_0428 + 34 s_0748 -> 2482 H+ + 1241 ADP + 2482 phosphate + 1241 GDP + 31 tRNA(Val), cytoplasmic + 39 tRNA(Ile), cytoplasmic + 58 tRNA(Leu), cytoplasmic + 13 tRNA(Trp), cytoplasmic + 15 tRNA(Met), cytoplasmic + 7 tRNA(Cys), cytoplasmic + 9 tRNA(His), cytoplasmic + 41 tRNA(Tyr), cytoplasmic + 46 tRNA(Ala), cytoplasmic + 20 tRNA(Asn), cytoplasmic + 24 tRNA(Gln), cytoplasmic + 28 tRNA(Gly), cytoplasmic + 55 tRNA(Lys), cytoplasmic + 52 tRNA(Phe), cytoplasmic + 25 tRNA(Pro), cytoplasmic + 36 tRNA(Ser), cytoplasmic + 32 tRNA(Thr), cytoplasmic + 28 tRNA(Asp), cytoplasmic + KLMA 40179 peptide + 27 s_1583 + 34 s_1591  (cytoplasm)

15239. r_KLMA_40191_peptide_translation
   1611 ATP + 3222 H2O + 1611 GTP + 59 Val-tRNA(Val) + 43 Ile-tRNA(Ile) + 61 Leu-tRNA(Leu) + 10 Trp-tRNA(Trp) + 13 Met-tRNA(Met) + 9 Cys-tRNA(Cys) + 16 His-tRNA(His) + 34 Tyr-tRNA(Tyr) + 44 Ala-tRNA(Ala) + 37 Asn-tRNA(Asn) + 18 Gln-tRNA(Gln) + 46 Gly-tRNA(Gly) + 77 Lys-tRNA(Lys) + 34 Phe-tRNA(Phe) + 47 Pro-tRNA(Pro) + 50 Ser-tRNA(Ser) + 44 Thr-tRNA(Thr) + 47 Asp-tRNA(Asp) + 44 s_0428 + 72 s_0748 -> 3222 H+ + 1611 ADP + 3222 phosphate + 1611 GDP + 59 tRNA(Val), cytoplasmic + 43 tRNA(Ile), cytoplasmic + 61 tRNA(Leu), cytoplasmic + 10 tRNA(Trp), cytoplasmic + 13 tRNA(Met), cytoplasmic + 9 tRNA(Cys), cytoplasmic + 16 tRNA(His), cytoplasmic + 34 tRNA(Tyr), cytoplasmic + 44 tRNA(Ala), cytoplasmic + 37 tRNA(Asn), cytoplasmic + 18 tRNA(Gln), cytoplasmic + 46 tRNA(Gly), cytoplasmic + 77 tRNA(Lys), cytoplasmic + 34 tRNA(Phe), cytoplasmic + 47 tRNA(Pro), cytoplasmic + 50 tRNA(Ser), cytoplasmic + 44 tRNA(Thr), cytoplasmic + 47 tRNA(Asp), cytoplasmic + KLMA 40191 peptide + 44 s_1583 + 72 s_1591  (cytoplasm)

15240. r_KLMA_40194_peptide_translation
   1181 ATP + 2362 H2O + 1181 GTP + 45 Val-tRNA(Val) + 33 Ile-tRNA(Ile) + 59 Leu-tRNA(Leu) + 3 Trp-tRNA(Trp) + 11 Met-tRNA(Met) + 10 Cys-tRNA(Cys) + 12 His-tRNA(His) + 21 Tyr-tRNA(Tyr) + 38 Ala-tRNA(Ala) + 31 Asn-tRNA(Asn) + 12 Gln-tRNA(Gln) + 40 Gly-tRNA(Gly) + 40 Lys-tRNA(Lys) + 17 Phe-tRNA(Phe) + 34 Pro-tRNA(Pro) + 53 Ser-tRNA(Ser) + 31 Thr-tRNA(Thr) + 49 Asp-tRNA(Asp) + 23 s_0428 + 28 s_0748 -> 2362 H+ + 1181 ADP + 2362 phosphate + 1181 GDP + 45 tRNA(Val), cytoplasmic + 33 tRNA(Ile), cytoplasmic + 59 tRNA(Leu), cytoplasmic + 3 tRNA(Trp), cytoplasmic + 11 tRNA(Met), cytoplasmic + 10 tRNA(Cys), cytoplasmic + 12 tRNA(His), cytoplasmic + 21 tRNA(Tyr), cytoplasmic + 38 tRNA(Ala), cytoplasmic + 31 tRNA(Asn), cytoplasmic + 12 tRNA(Gln), cytoplasmic + 40 tRNA(Gly), cytoplasmic + 40 tRNA(Lys), cytoplasmic + 17 tRNA(Phe), cytoplasmic + 34 tRNA(Pro), cytoplasmic + 53 tRNA(Ser), cytoplasmic + 31 tRNA(Thr), cytoplasmic + 49 tRNA(Asp), cytoplasmic + KLMA 40194 peptide + 23 s_1583 + 28 s_1591  (cytoplasm)

15241. r_KLMA_40198_peptide_translation
   947 ATP + 1894 H2O + 947 GTP + 29 Val-tRNA(Val) + 25 Ile-tRNA(Ile) + 41 Leu-tRNA(Leu) + 8 Trp-tRNA(Trp) + 6 Met-tRNA(Met) + 7 Cys-tRNA(Cys) + 8 His-tRNA(His) + 21 Tyr-tRNA(Tyr) + 43 Ala-tRNA(Ala) + 21 Asn-tRNA(Asn) + 18 Gln-tRNA(Gln) + 32 Gly-tRNA(Gly) + 38 Lys-tRNA(Lys) + 23 Phe-tRNA(Phe) + 27 Pro-tRNA(Pro) + 33 Ser-tRNA(Ser) + 16 Thr-tRNA(Thr) + 29 Asp-tRNA(Asp) + 18 s_0428 + 30 s_0748 -> 1894 H+ + 947 ADP + 1894 phosphate + 947 GDP + 29 tRNA(Val), cytoplasmic + 25 tRNA(Ile), cytoplasmic + 41 tRNA(Leu), cytoplasmic + 8 tRNA(Trp), cytoplasmic + 6 tRNA(Met), cytoplasmic + 7 tRNA(Cys), cytoplasmic + 8 tRNA(His), cytoplasmic + 21 tRNA(Tyr), cytoplasmic + 43 tRNA(Ala), cytoplasmic + 21 tRNA(Asn), cytoplasmic + 18 tRNA(Gln), cytoplasmic + 32 tRNA(Gly), cytoplasmic + 38 tRNA(Lys), cytoplasmic + 23 tRNA(Phe), cytoplasmic + 27 tRNA(Pro), cytoplasmic + 33 tRNA(Ser), cytoplasmic + 16 tRNA(Thr), cytoplasmic + 29 tRNA(Asp), cytoplasmic + KLMA 40198 peptide + 18 s_1583 + 30 s_1591  (cytoplasm)